# De Novo Triacylglycerol Biosynthesis TG(i-24:0/13:0/21:0) (PW167434)

Organism: Bos taurus
Category: Metabolic
Propagated by homology from PW043422

## Description
A triglyceride (TG, triacylglycerol, TAG, or triacylglyceride) is an ester derived from glycerol and three fatty acids. Triglycerides are the main constituents of body fat in humans and other animals, as well as vegetable fat. They are also present in the blood to enable the bidirectional transference of adipose fat and blood glucose from the liver, and are a major component of human skin oils. (Wikipedia) De novo biosynthesis of triglycerides is also known as the phosphatidic acid pathway, and it is mainly associated with the liver and adipose tissue. All membrane-localized enzymes are coloured dark green in the image. First, dihydroxyacetone phosphate (or glycerone phosphate) from glycolysis is used by the cytosolic enzyme glycerol-3-phosphate dehydrogenase [NAD(+)] to synthesize sn-glycerol 3-phosphate. Second, the mitochondrial outer membrane enzyme glycerol-3-phosphate acyltransferase esterifies an acyl-group to the sn-1 position of sn-glycerol 3-phosphate to form 1-acyl-sn-glycerol 3-phosphate (lysophosphatidic acid or LPA). The next three steps are localized to the endoplasmic reticulum membrane. The enzyme 1-acyl-sn-glycerol-3-phosphate acyltransferase converts LPA into phosphatidic acid (1,2-diacyl-sn-glycerol 3-phosphate) by esterifying an acyl-group to the sn-2 position of the glycerol backbone. Next, magnesium-dependent phosphatidate phosphatase catalyzes the conversion of phosphatidic acid into diacylglycerol. Last, the enzyme diacylglycerol O-acyltransferase synthesizes triacylglycerol from diacylglycerol and a fatty acyl-CoA.

## Proteins
Glycerol-3-phosphate dehydrogenase [NAD(+)], cytoplasmic (GPD1, Q5EA88)

## Metabolites
Coenzyme A; DG(i-24:0/13:0/0:0); Dihydroxyacetone phosphate; Glycerol 3-phosphate; Heneicosanoyl-CoA; Hydrogen Ion; Isotetracosanoyl-CoA; LysoPA(i-24:0/0:0); NAD; NADH; PA(i-24:0/13:0); Phosphate; TG(i-24:0/13:0/21:0); Tridecanoyl-CoA; Water

## Reactions among these elements
1. Dihydroxyacetone phosphate + NADH => Glycerol 3-phosphate + NAD; catalysed by Glycerol-3-phosphate dehydrogenase [NAD(+)], cytoplasmic (GPD1)
2. Isotetracosanoyl-CoA + Glycerol 3-phosphate => Coenzyme A + LysoPA(i-24:0/0:0); catalysed by Glycerol-3-phosphate acyltransferase (GNPAT)
3. LysoPA(i-24:0/0:0) + Tridecanoyl-CoA => Coenzyme A + PA(i-24:0/13:0); catalysed by 1-Acyl-sn-glycerol-3-phosphate acyltransferase (AGPAT1)
4. PA(i-24:0/13:0) + Water => DG(i-24:0/13:0/0:0) + Phosphate; catalysed by Phosphatidate phosphatase
5. DG(i-24:0/13:0/0:0) + Heneicosanoyl-CoA => TG(i-24:0/13:0/21:0) + Coenzyme A; catalysed by Diacylglycerol O-acyltransferase